D-Glutamine and D-glutamate metabolism in Staphylococcus lugdunensis HKU09-01
Subsystem of 698737.3 (emmamglass/PATHGENN), a genome-scale metabolic model of Staphylococcus lugdunensis HKU09-01. It holds 3 reactions and 4 genes.
The model file names no subsystems; reactions are grouped by the subsystem or pathway that their identifiers have in BiGG, VMH, KEGG or MetaCyc, so a group may be only a fragment of its pathway.
Identifiers like slg:SLGD_01190 are KEGG genes, often of other species, which seem to stand in for this genome's matching genes.

1. UDP-N-acetylmuramate:L-alanine ligase (ADP-forming), EC 6.3.2.8
   UDP-MurNAc + ATP + L-Alanine → UDP-N-acetylmuramoyl-L-alanine + ADP + Phosphate + H+  (cytosol)
   Genes: slg:SLGD_01190 or mfv:Mfer_0336

2. UDP-N-acetylmuramoyl-L-alanine:D-glutamate ligase(ADP-forming), EC 6.3.2.9
   UDP-N-acetylmuramoyl-L-alanine + ATP + D-Glutamate → UDP-N-acetylmuramoyl-L-alanyl-D-glutamate + ADP + Phosphate + H+  (cytosol)
   Genes: slg:SLGD_01720

3. Glutamate Racemase, EC 5.1.1.3
   L-Glutamate ⇌ D-Glutamate  (cytosol)
   Genes: slg:SLGD_01732

Genes: slg:SLGD_01190, mfv:Mfer_0336, slg:SLGD_01720, slg:SLGD_01732